Organism: Caenorhabditis elegans
Category: Metabolic

Description:
A triglyceride (TG, triacylglycerol, TAG, or triacylglyceride) is an ester derived from glycerol and three fatty acids. Triglycerides are the main constituents of body fat in humans and other animals, as well as vegetable fat (Wikipedia). De novo biosynthesis of triglycerides is also known as the phosphatidic acid pathway. All membrane-localized enzymes are coloured dark green in the image. First, dihydroxyacetone phosphate (or glycerone phosphate) from glycolysis is used by the cytoplasmic enzyme glycerol-3-phosphate dehydrogenase [NAD(+)] to synthesize sn-glycerol 3-phosphate. Second, the mitochondrial outer membrane enzyme glycerol-3-phosphate acyltransferase esterifies an acyl-group to the sn-1 position of sn-glycerol 3-phosphate to form 1-acyl-sn-glycerol 3-phosphate (lysophosphatidic acid or LPA). The next three steps are localized to the endoplasmic reticulum membrane. The enzyme 1-acyl-sn-glycerol-3-phosphate acyltransferase converts LPA into phosphatidic acid (1,2-diacyl-sn-glycerol 3-phosphate) by esterifying an acyl-group to the sn-2 position of the glycerol backbone. Next, phosphatidate phosphatase catalyzes the conversion of phosphatidic acid into diacylglycerol. Last, the enzyme diacylglycerol O-acyltransferase synthesizes triacylglycerol from diacylglycerol and a fatty acyl-CoA.

Reactions and transport:
1. NADH + Dihydroxyacetone phosphate + Hydrogen Ion => NAD + Glycerol 3-phosphate; catalysed by Glycerol-3-phosphate dehydrogenase [NAD(+)], cytoplasmic (gpdh-2)
2. Oleoyl-CoA + Glycerol 3-phosphate => Coenzyme A + LPA(18:1(9Z)/0:0); catalysed by Probable glycerol-3-phosphate acyltransferase, mitochondrial (acl-6)
3. Transport: LPA(18:1(9Z)/0:0) [Mitochondrial Outer Membrane] => LPA(18:1(9Z)/0:0) [Endoplasmic Reticulum Membrane]
4. Eicosanoyl-CoA + LPA(18:1(9Z)/0:0) => Coenzyme A + PA(18:1(9Z)/20:0); catalysed by Putative 1-acyl-sn-glycerol-3-phosphate acyltransferase acl-1 (acl-1)
5. Water + PA(18:1(9Z)/20:0) => DG(18:1(9Z)/20:0/0:0) + Phosphate; catalysed by LiPIN (Mammalian lipodystrophy associated) homolog (lpin-1)
6. DG(18:1(9Z)/20:0/0:0) + Eicosatetraenoyl-CoA => TG(18:1(9Z)/20:0/20:4(8Z,11Z,14Z,17Z)) + Coenzyme A; catalysed by O-acyltransferase (mboa-2)

Linked pathways:
Glycolysis via Dihydroxyacetone phosphate

Proteins:
Probable glycerol-3-phosphate dehydrogenase 2 (gpdh-2, P34517); O-acyltransferase (mboa-2, Q9NCE1); LiPIN (Mammalian lipodystrophy associated) homolog (lpin-1, Q9XXT5); Putative 1-acyl-sn-glycerol-3-phosphate acyltransferase acl-1 (acl-1, Q93841); Probable glycerol-3-phosphate acyltransferase, mitochondrial (acl-6, Q22949)

Metabolites:
Coenzyme A; DG(18:1(9Z)/20:0/0:0); Dihydroxyacetone phosphate; Eicosanoyl-CoA; Eicosatetraenoyl-CoA; Glycerol 3-phosphate; Hydrogen Ion; LPA(18:1(9Z)/0:0); NAD; NADH; Oleoyl-CoA; PA(18:1(9Z)/20:0); Phosphate; TG(18:1(9Z)/20:0/20:4(8Z,11Z,14Z,17Z)); Water

Pathway: De Novo Triacylglycerol Biosynthesis TG(18:1(9Z)/20:0/20:4(8Z,11Z,14Z,17Z)) (SMP0086167, PW087186)